Pathway: Efferocytosis - Helicobacter pylori PeCan4
KEGG pathway hpc04148
Organism: Helicobacter pylori PeCan4 (Prokaryotes > Bacteria > Campylobacterota > Helicobacter)
Genes are placed on KEGG's reference pathway by orthology. The organism may not use every step.
Class: Cellular Processes > Transport and catabolism

Genes
  HPPC_07545: arginase [K01476; EC 3.5.3.1]
  HPPC_07930: ubiquinol cytochrome c oxidoreductase, Rieske 2Fe-2S subunit (fbcF) [K00411; EC 7.1.1.8]
